One subsystem of AGORA2 Erysipelotrichaceae nov ERR1204057, a genome-scale metabolic model of Erysipelotrichaceae nov ERR1204057, version 2.01: 13 reactions and 8 genes.

- ATP + NAD+ → ADP + H+ + NADP+ in the cytosol. NAD Kinase (EC 2.7.1.23), encoded by ERR1204057.contigs.RAST.CDS.1011. Rhea 18632; KEGG R00104; MetaNetX MNXR101882.
- dTTP + NAD+ → dTDP + H+ + NADP+ in the cytosol. NAD kinase (dTTP) (EC 2.7.1.23), encoded by ERR1204057.contigs.RAST.CDS.1011. MetaNetX MNXR94325.
- ATP + H+ + NMN → NAD+ + Diphosphate in the cytosol. nicotinamide-nucleotide adenylyltransferase (EC 2.7.7.1, 2.7.7.18), no gene assigned. Rhea 21363; KEGG R00137; MetaNetX MNXR95841.
- phosphate + N-Ribosylnicotinamide ⇌ H+ + Nicotinamide + alpha-D-Ribose 1-phosphate in the cytosol. Purine-Nucleoside Phosphorylase (EC 2.4.2.-, 2.4.2.1), encoded by ERR1204057.contigs.RAST.CDS.409. KEGG R02294; MetaNetX MNXR103048.
- H2O + Nicotinamide → Nicotinate + Ammonium in the cytosol. nicotinamidase (EC 3.5.1.19), encoded by ERR1204057.contigs.RAST.CDS.957. MetaNetX MNXR83458.
- H+ + Nicotinate + 5-Phospho-alpha-D-ribose 1-diphosphate → Nicotinate D-ribonucleotide + Diphosphate in the cytosol. NAPRTase (EC 2.4.2.11), encoded by ERR1204057.contigs.RAST.CDS.1149. MetaNetX MNXR101910.
- ATP + H+ + Nicotinate D-ribonucleotide → Deamino-NAD+ + Diphosphate in the cytosol. Nicotinate-Nucleotide Adenylyltransferase (EC 2.7.7.1, 2.7.7.18), encoded by ERR1204057.contigs.RAST.CDS.927. Rhea 22863; KEGG R03005; MetaNetX MNXR101978.
- ATP + Deamino-NAD+ + Ammonium → AMP + H+ + NAD+ + Diphosphate in the cytosol. NAD synthase (nh3) (EC 6.3.1.5, 6.3.5.1), encoded by ERR1204057.contigs.RAST.CDS.2499. Rhea 21191; KEGG R00189; MetaNetX MNXR101897.
- ATP + Deamino-NAD+ + L-glutamine + H2O → AMP + L-glutamate + H+ + NAD+ + Diphosphate in the cytosol. NAD Synthase (Glutamine-Hydrolysing) (EC 6.3.5.1), encoded by ERR1204057.contigs.RAST.CDS.2499. Rhea 24387; KEGG R00257; MetaNetX MNXR97678.
- 5,6-Dimethylbenzimidazole + Nicotinate D-ribonucleotide → N1-(5-Phospho-alpha-D-ribosyl)-5,6-dimethylbenzimidazole + H+ + Nicotinate in the cytosol. Nicotinate-nucleotide dimethylbenzimidazole phosphoribosyltransferase (EC 2.4.2.21), no gene assigned. MetaNetX MNXR3837.
- H+ + Nicotinate + alpha-D-Ribose 1-phosphate ⇌ Nicotinate D-ribonucleoside + phosphate in the cytosol. nucleotide phosphatase (EC 2.4.2.1), encoded by ERR1204057.contigs.RAST.CDS.409. MetaNetX MNXR3856.
- Dihydroxyacetone phosphate + Iminoaspartate → 2 H2O + phosphate + quinolinate(2-) in the cytosol. quinolinate synthase (EC 4.1.99.-), encoded by ERR1204057.contigs.RAST.CDS.2624. MetaNetX MNXR84092.
- 2 H+ + 5-Phospho-alpha-D-ribose 1-diphosphate + quinolinate(2-) → CO2 + Nicotinate D-ribonucleotide + Diphosphate in the cytosol. Nicotinate-Nucleotide Diphosphorylase (Carboxylating) (EC 2.4.2.19), encoded by ERR1204057.contigs.RAST.CDS.2625. Rhea 12736; KEGG R03348; MetaNetX MNXR101980.

Genes: ERR1204057.contigs.RAST.CDS.1011, ERR1204057.contigs.RAST.CDS.2499, ERR1204057.contigs.RAST.CDS.1149, ERR1204057.contigs.RAST.CDS.957, ERR1204057.contigs.RAST.CDS.927, ERR1204057.contigs.RAST.CDS.2625, ERR1204057.contigs.RAST.CDS.409, ERR1204057.contigs.RAST.CDS.2624

Subsystem: NAD metabolism